A KEGG organism pathway
Organism: Campylobacter jejuni subsp. jejuni R14 (Prokaryotes > Bacteria > Campylobacterota > Campylobacter)
Derived from the reference map by orthology, which does not show that the pathway is active here.

Interactions and regulation (reference wiring, genes placed by orthology):
* Key: -> activation, -| inhibition, => induced expression, =| repressed expression, --- binding, -+- dissociation, ..> indirect effect, -/- lost interaction, ... state change.
* H730_08875 [moaD] -> H730_08880 [MOCS2B]
* H730_06210 [thiS] -> H730_06205 [thiF]

Genes:
* H730_01500: cysteine desulfurase [K04487; EC 2.8.1.7]
* mnmA (H730_00270): tRNA-specific 2-thiouridylase MnmA [K00566; EC 2.8.1.13]
* H730_09490: hypothetical protein [K00566; EC 2.8.1.13]
* H730_08880: molybdopterin converting factor, subunit 2 [K03635; EC 2.8.1.12]
* moaA (H730_00855): molybdenum cofactor biosynthesis protein A [K03639; EC 4.1.99.22]
* H730_08875: molybdopterin converting factor, subunit 1 [K03636]
* moaC (H730_01560): molybdenum cofactor biosynthesis protein MoaC [K03637; EC 4.6.1.17]
* mogA (H730_04535): molybdenum cofactor biosynthesis protein MogA [K03831; EC 2.7.7.75]
* H730_06210: thiamine biosynthesis protein [K03154]
* H730_06205: thiamine biosynthesis protein ThiF [K03148; EC 2.7.7.73]

Name of this pathway: Sulfur relay system - Campylobacter jejuni subsp. jejuni R14
KEGG pathway cjer04122
Class: Genetic Information Processing > Folding, sorting and degradation

Ubiquitin and ubiquitin-like proteins (Ubls) are signalling messengers that control many cellular functions, such as cell proliferation, apoptosis, and DNA repair. It is suggested that Ub-protein modification evolved from prokaryotic sulfurtransfer systems. Molybdenum cofactor (Moco) and thiamin are sulfur-containing cofactors whose biosynthesis includes a key sulfur transfer step that uses unique sulfur carrier proteins, MoaD and ThiS. Ubiquitin, MoaD, and ThiS are all structurally related proteins whose C-termini are activated through adenylation by homologous E1-like enzymes. s2T biosynthesis may share similar chemistry with Moco and thiamin synthesis. In Saccharomyces cerevisiae, Urm1 and Uba4 function as part of a ubl protein conjugation system, though they have sequence homology to bacterial sulfur-transfer enzymes and the ability to function in sulfur transfer.
